Pentose and glucuronate interconversions in Bacteroidales bacterium H2 / [Prevotella] sp. CAG:251 (metagenomic species pangenome msp_0611)
Subsystem of Gut microbiome atlas model msp_0611, a genome-scale metabolic model of Bacteroidales bacterium H2 / [Prevotella] sp. CAG:251 (metagenomic species pangenome msp_0611). It holds 4 reactions.
The model file names no subsystems; reactions are grouped by the subsystem or pathway that their identifiers have in BiGG, VMH, KEGG or MetaCyc, so a group may be only a fragment of its pathway.

1. UDPglucose:NAD+ oxidoreductase, EC 1.1.1.22
   H2O + 2 NAD + UDP-glucose => 2 NADH + 3 H+ + UDPglucuronate  (cytosol)

2. D-Altronate hydro-lyase, EC 4.2.1.7
   D-Altronate => H2O + 2-keto-3-deoxygluconate  (cytosol)

3. 2-Dehydro-3-deoxy-D-gluconate:NAD+ 5-oxidoreductase, EC 1.1.1.125, 1.1.1.127
   NADH + H+ + 2,5-Diketo-3-deoxy-D-gluconate => NAD + 2-keto-3-deoxygluconate  (cytosol)

4. D-mannonate hydro-lyase, EC 4.2.1.8
   D-Mannonate => H2O + 2-keto-3-deoxygluconate  (cytosol)